Taurine and hypotaurine metabolism in Methanococcus voltae (strain ATCC BAA-1334 / A3)
Subsystem of Path2Models BMID000000141173, a genome-scale metabolic model of Methanococcus voltae (strain ATCC BAA-1334 / A3). It holds 1 reaction and 1 gene.
The model assigns no subsystems; reactions are grouped by the KEGG pathway of their KEGG reaction, so a group may be only a fragment of its pathway. Arrows are two-way because the pipeline did not curate directions.

1. L-glutamate:NAD+ oxidoreductase (deaminating) (MNXR32818_i), EC 1.4.1.2, 1.4.1.3, 1.4.1.4
   H2O + NAD(+) + L-glutamate <-> H(+) + NADH(2-) + NH4(+) + 2-oxoglutarate  (intracellular)
   Genes: Mvol_0758
   KEGG R00243